# Cysteine and methionine metabolism - Listeria monocytogenes 08-5578 (serotype 1/2a)
KEGG pathway lmn00270
Organism: Listeria monocytogenes 08-5578 (serotype 1/2a) (Prokaryotes > Bacteria > Bacilli > Listeria)
Projected from a reference pathway through KEGG orthologs, so not all of it need apply to this organism.
Class: Metabolism > Amino acid metabolism

Cysteine and methionine are sulfur-containing amino acids. Cysteine is synthesized from serine through different pathways in different organism groups. In bacteria and plants, cysteine is converted from serine (via acetylserine) by transfer of hydrogen sulfide. In animals, methionine-derived homocysteine is used as sulfur source and its condensation product with serine (cystathionine) is converted to cysteine. Cysteine is metabolized to pyruvate in multiple routes. Methionine is an essential amino acid, which animals cannot synthesize. In bacteria and plants, methionine is synthesized from aspartate. S-Adenosylmethionine (SAM), synthesized from methionine and ATP, is a methyl group donor in many important transfer reactions including DNA methylation for regulation of gene expression. SAM may also be used to regenerate methionine in the methionine salvage pathway.

Methionine biosynthesis, aspartate => homoserine => methionine (module M00017, complete in this genome)
(1) L-Aspartate => 4-Phospho-L-aspartate. ATP + L-Aspartate <=> ADP + 4-Phospho-L-aspartate (R00480, EC 2.7.2.4). Catalysed by aspartate kinase: LM5578_1308, LM5578_1577, LM5578_2573.
(2) 4-Phospho-L-aspartate => L-Aspartate 4-semialdehyde. L-Aspartate 4-semialdehyde + Orthophosphate + NADP+ <=> 4-Phospho-L-aspartate + NADPH + H+ (R02291, EC 1.2.1.11). Catalysed by aspartate-semialdehyde dehydrogenase: LM5578_1578.
(3) L-Aspartate 4-semialdehyde <=> L-Homoserine. L-Homoserine + NAD+ <=> L-Aspartate 4-semialdehyde + NADH + H+ (R01773, EC 1.1.1.3). Catalysed by homoserine dehydrogenase: hom (LM5578_2742). Alternatively: L-Homoserine + NADP+ <=> L-Aspartate 4-semialdehyde + NADPH + H+ (R01775, EC 1.1.1.3). Catalysed by homoserine dehydrogenase: hom.
(4) L-Homoserine <=> O-Succinyl-L-homoserine. Succinyl-CoA + L-Homoserine <=> CoA + O-Succinyl-L-homoserine (R01777, EC 2.3.1.46). Catalysed by homoserine O-acetyltransferase/O-succinyltransferase: metX (LM5578_0622).
(5) O-Succinyl-L-homoserine => L-Cystathionine. O-Succinyl-L-homoserine + L-Cysteine <=> L-Cystathionine + Succinate (R03260, EC 2.5.1.48). Catalysed by cystathionine gamma-synthase: LM5578_1827.
(6) From the product of step 3: L-Homoserine => O-Phospho-L-homoserine. ATP + L-Homoserine <=> ADP + O-Phospho-L-homoserine (R01771, EC 2.7.1.39). Catalysed by homoserine kinase: thrB (LM5578_2740).
(7) O-Phospho-L-homoserine => L-Cystathionine. Reaction R13363. No gene is listed for this step.
(8) L-Cystathionine => L-Homocysteine. L-Cystathionine + H2O <=> L-Homocysteine + Ammonia + Pyruvate (R01286, EC 4.4.1.13). Catalysed by cysteine-S-conjugate beta-lyase: LM5578_1826; cysteine-S-conjugate beta-lyase: LM5578_2569.
(9) L-Homocysteine => L-Methionine. 5-Methyltetrahydrofolate + L-Homocysteine <=> Tetrahydrofolate + L-Methionine (R00946, EC 2.1.1.13). Catalysed by methionine synthase / methylenetetrahydrofolate reductase (NADH): LM5578_1825. Alternatively: 5-Methyltetrahydropteroyltri-L-glutamate + L-Homocysteine <=> Tetrahydropteroyltri-L-glutamate + L-Methionine (R04405, EC 2.1.1.14). Catalysed by 5-methyltetrahydropteroyltriglutamate--homocysteine methyltransferase: LM5578_1828.

Cysteine biosynthesis, serine => cysteine (module M00021, complete in this genome)
(1) L-Serine <=> O-Acetyl-L-serine. L-Serine + Acetyl-CoA <=> O-Acetyl-L-serine + CoA (R00586, EC 2.3.1.30). Catalysed by serine O-acetyltransferase: cysE (LM5578_0280).
(2) O-Acetyl-L-serine + Hydrogen sulfide => L-Cysteine. O-Acetyl-L-serine + Hydrogen sulfide <=> L-Cysteine + Acetate (R00897, EC 2.5.1.47). Catalysed by cysteine synthase: cysK (LM5578_2795).

Cysteine biosynthesis, methionine => cysteine (module M00609, partly present)
(1) L-Methionine => S-Adenosyl-L-methionine. Orthophosphate + Diphosphate + S-Adenosyl-L-methionine <=> ATP + L-Methionine + H2O (R00177, EC 2.5.1.6). Catalysed by S-adenosylmethionine synthetase: metK (LM5578_1811).
(2) S-Adenosyl-L-methionine => S-Adenosyl-L-homocysteine. Reaction R10404. No gene is listed for this step.
(3) S-Adenosyl-L-homocysteine => S-Ribosyl-L-homocysteine. S-Adenosyl-L-homocysteine + H2O <=> S-Ribosyl-L-homocysteine + Adenine (R00194, EC 3.2.2.9). Catalysed by adenosylhomocysteine nucleosidase: LM5578_1638.
(4) S-Ribosyl-L-homocysteine => L-Homocysteine. S-Ribosyl-L-homocysteine <=> (S)-4,5-Dihydroxypentane-2,3-dione + L-Homocysteine (R01291, EC 4.4.1.21). Catalysed by S-ribosylhomocysteine lyase: LM5578_1426.
(5) L-Homocysteine => L-Cystathionine. Reaction R10305. No gene is listed for this step.
(6) L-Cystathionine <=> L-Cysteine. Reaction R01001. No gene is listed for this step.

Further reactions
5'-Methylthioadenosine => 5-Methylthio-D-ribose. 5'-Methylthioadenosine + H2O <=> Adenine + 5-Methylthio-D-ribose (R01401, EC 3.2.2.9). Catalysed by adenosylhomocysteine nucleosidase: LM5578_1638.
4-Methylthio-2-oxobutanoic acid <=> L-Methionine. L-Glutamine + 4-Methylthio-2-oxobutanoic acid <=> 2-Oxoglutaramate + L-Methionine (R12507, EC 2.6.1.117). Catalysed by L-glutamine---4-(methylsulfanyl)-2-oxobutanoate aminotransferase: LM5578_0332.
Methanethiol => L-Methionine. O-Acetyl-L-homoserine + Methanethiol <=> L-Methionine + Acetate (R00651, EC 2.5.1.49). Catalysed by O-acetylhomoserine (thiol)-lyase: LM5578_0623.
L-Homoserine => O-Acetyl-L-homoserine. Acetyl-CoA + L-Homoserine <=> CoA + O-Acetyl-L-homoserine (R01776, EC 2.3.1.31). Catalysed by homoserine O-acetyltransferase/O-succinyltransferase: metX.
O-Acetyl-L-homoserine => L-Homocysteine. O-Acetyl-L-homoserine + Hydrogen sulfide <=> L-Homocysteine + Acetate (R01287, EC 2.5.1.49). Catalysed by O-acetylhomoserine (thiol)-lyase: LM5578_0623.
O-Acetyl-L-homoserine => L-Homocysteine. O-Acetyl-L-homoserine + Thiosulfate + Thioredoxin + H+ <=> L-Homocysteine + Sulfite + Thioredoxin disulfide + Acetate (R02026). Catalysed by cystathionine gamma-synthase: LM5578_1827; O-acetylhomoserine (thiol)-lyase: LM5578_0623.
O-Acetyl-L-homoserine => L-Cystathionine. O-Acetyl-L-homoserine + L-Cysteine <=> L-Cystathionine + Acetate (R03217, EC 2.5.1.48). Catalysed by cystathionine gamma-synthase: LM5578_1827.
O-Succinyl-L-homoserine => 2-Oxobutanoate. O-Succinyl-L-homoserine + H2O <=> 2-Oxobutanoate + Succinate + Ammonia (R00999, EC 2.5.1.48). Catalysed by cystathionine gamma-synthase: LM5578_1827.
2-Oxobutanoate <=> (S)-2-Aminobutanoate. (S)-2-Aminobutanoate + 2-Oxoglutarate <=> 2-Oxobutanoate + L-Glutamate (R10991, EC 2.6.1.42). Catalysed by branched-chain amino acid aminotransferase: LM5578_1060.
O-Succinyl-L-homoserine => L-Homocysteine. O-Succinyl-L-homoserine + Hydrogen sulfide <=> L-Homocysteine + Succinate (R01288, EC 2.5.1.48). Catalysed by cystathionine gamma-synthase: LM5578_1827.
L-Cysteine <=> Pyruvate. L-Cysteine + H2O <=> Hydrogen sulfide + Pyruvate + Ammonia (R00782, EC 4.4.1.13). Catalysed by cysteine-S-conjugate beta-lyase: LM5578_1826; cysteine-S-conjugate beta-lyase: LM5578_2569.
3-Sulfino-L-alanine => 3-Sulfinylpyruvate. 3-Sulfino-L-alanine + 2-Oxoglutarate <=> 3-Sulfinylpyruvate + L-Glutamate (R02619, EC 2.6.1.1). Catalysed by aspartate aminotransferase: aspB (LM5578_2098).
Mercaptopyruvate => 3-Mercaptolactate. 3-Mercaptolactate + NAD+ <=> Mercaptopyruvate + NADH + H+ (R03104, EC 1.1.1.27). Catalysed by L-lactate dehydrogenase: LM5578_1679, LM5578_1814, ldh (LM5578_2808).
L-Cysteine <=> Mercaptopyruvate. L-Cysteine + 2-Oxoglutarate <=> Mercaptopyruvate + Glutamate (R00896, EC 2.6.1.1). Catalysed by aspartate aminotransferase: aspB.
L-Cysteate <=> 3-Sulfopyruvate. L-Cysteate + 2-Oxoglutarate <=> 3-Sulfopyruvate + L-Glutamate (R02433, EC 2.6.1.1). Catalysed by aspartate aminotransferase: aspB.
L-Cystine => Thiocysteine. L-Cystine + H2O <=> Pyruvate + Ammonia + Thiocysteine (R02408, EC 4.4.1.13). Catalysed by cysteine-S-conjugate beta-lyase: LM5578_1826; cysteine-S-conjugate beta-lyase: LM5578_2569.
L-Serine => Dehydroalanine. L-Serine <=> Dehydroalanine + H2O (R00590, EC 4.3.1.17). Catalysed by L-serine dehydratase: LM5578_2014, LM5578_2015.
O-Phospho-L-serine <=> 3-Phosphonooxypyruvate. O-Phospho-L-serine + 2-Oxoglutarate <=> 3-Phosphonooxypyruvate + L-Glutamate (R04173, EC 2.6.1.52). Catalysed by phosphoserine aminotransferase: serC (LM5578_0032).
3-Phosphonooxypyruvate <=> 3-Phospho-D-glycerate. 3-Phospho-D-glycerate + NAD+ <=> 3-Phosphonooxypyruvate + NADH + H+ (R01513, EC 1.1.1.95). Catalysed by D-3-phosphoglycerate dehydrogenase / 2-oxoglutarate reductase: LM5578_0033.
O-Phospho-L-serine => L-Cysteine. O-Phospho-L-serine + Hydrogen sulfide <=> L-Cysteine + Orthophosphate (R07274, EC 2.5.1.47). Catalysed by cysteine synthase: cysK.
L-Methionine S-oxide => L-Methionine. L-Methionine + Thioredoxin disulfide + H2O <=> L-Methionine S-oxide + Thioredoxin (R02025, EC 1.8.4.14). Catalysed by L-methionine (R)-S-oxide reductase: LM5578_1742.

Compounds on the reference map, across all species
S-Adenosyl-L-methionine; S-Adenosyl-L-homocysteine; Pyruvate; L-Alanine; L-Aspartate; Glutathione; Sulfate; L-Serine; L-Methionine; Sulfite; L-Cysteine; 2-Oxobutanoate; L-Homocysteine; 5'-Methylthioadenosine; 3-Phospho-D-glycerate; L-Homoserine; Hydrogen sulfide; Methanethiol; L-Aspartate 4-semialdehyde; L-Cystine; L-Cysteate; 3-Sulfino-L-alanine; D-Cysteine; Mercaptopyruvate; O-Acetyl-L-serine; O-Phospho-L-serine; O-Acetyl-L-homoserine; O-Phospho-L-homoserine; O-Succinyl-L-homoserine; S-Adenosylmethioninamine; 4-Methylthio-2-oxobutanoic acid; 1-Aminocyclopropane-1-carboxylate; L-Homocystine; Thiocysteine; Dehydroalanine; L-Cystathionine; (S)-2-Aminobutanoate; L-Methionine S-oxide; 4-Phospho-L-aspartate; 5-Methylthio-D-ribose; N-Formylmethionine; 3-Phosphonooxypyruvate; S-Inosyl-L-homocysteine; S-Ribosyl-L-homocysteine; S-Methyl-5-thio-D-ribose 1-phosphate; S-Methyl-5-thio-D-ribulose 1-phosphate; Nicotianamine; Aminoacyl-L-methionine; S-Glutathionyl-L-cysteine; 3-Sulfinylpyruvate; 3-Sulfopyruvate; 3-Mercaptolactate; S-Sulfo-L-cysteine; Ethylene; 3-(Methylthio)propanoate; Sulfur dioxide; 1-Deoxy-D-xylulose 5-phosphate; HSO3-; (S)-3-Sulfolactate; (2R)-3-Sulfolactate; 1,2-Dihydroxy-5-(methylthio)pent-1-en-3-one; 2,3-Diketo-5-methylthiopentyl-1-phosphate; 2-Hydroxy-3-keto-5-methylthiopentenyl-1-phosphate; N-Acyl-L-homoserine lactone; 5'-S-Methyl-5'-thioinosine; gamma-L-Glutamyl-L-2-aminobutyrate; Ophthalmate; S-Methyl-1-thio-D-xylulose 5-phosphate

Modules complete in this genome
Cysteine biosynthesis, serine => cysteine (M00021)
Methionine biosynthesis, aspartate => homoserine => methionine (M00017)

Related pathways
Glycolysis / Gluconeogenesis; Alanine, aspartate and glutamate metabolism; Glycine, serine and threonine metabolism; Valine, leucine and isoleucine biosynthesis; Taurine and hypotaurine metabolism; Glutathione metabolism; Pyruvate metabolism; Propanoate metabolism; Pantothenate and CoA biosynthesis; Terpenoid backbone biosynthesis; Sulfur metabolism
